Galactose metabolism in Chlamydia trachomatis K/SotonK1
Subsystem of Path2Models BMID000000142382, a genome-scale metabolic model of Chlamydia trachomatis K/SotonK1. It holds 5 reactions and 2 genes.
The model assigns no subsystems; reactions are grouped by the KEGG pathway of their KEGG reaction, so a group may be only a fragment of its pathway. Arrows are two-way because the pipeline did not curate directions.

reaction | equation | compartment | EC | gene rule | PMID
MNXR4173_i: ATP:D-tagatose-6-phosphate 1-phosphotransferase | H(+) + D-tagatose 1,6-bisphosphate + ADP <-> ATP + D-tagatofuranose 6-phosphate(2-) | intracellular | 2.7.1.11, 2.7.1.144, 2.7.1.145, 2.7.1.56 | SOTONK1_00210 | -
MNXR59463_i: CTP:D-Tagatose 6-phosphate 1-phosphotransferase | 2 H(+) + D-tagatose 1,6-bisphosphate + CDP <-> CTP(3-) + D-tagatofuranose 6-phosphate(2-) | intracellular | 2.7.1.11 | SOTONK1_00210 | -
MNXR59464_i: UTP:D-Tagatose 6-phosphate 1-phosphotransferase | 2 H(+) + D-tagatose 1,6-bisphosphate + UDP <-> UTP (3-) + D-tagatofuranose 6-phosphate(2-) | intracellular | 2.7.1.11 | SOTONK1_00210 | -
MNXR59465_i: ITP:D-Tagatose 6-phosphate 1-phosphotransferase | 2 H(+) + D-tagatose 1,6-bisphosphate + IDP <-> ITP(3-) + D-tagatofuranose 6-phosphate(2-) | intracellular | 2.7.1.11 | SOTONK1_00210 | -
MNXR34277_i: alpha-D-Glucose 1-phosphate 1,6-phosphomutase | alpha-D-glucose 6-phosphate(2-) <-> alpha-D-glucose 1-phosphate(2-) | intracellular | 5.4.2.10, 5.4.2.2, 5.4.2.5, 5.4.2.6, 5.4.2.8 | MetaCyc_GJU4_309_MONOMER | -

Genes: SOTONK1_00210, MetaCyc_GJU4_309_MONOMER